# Cardiolipin Biosynthesis CL(13:0/i-15:0/i-15:0/i-22:0) (SMP0197914)

Organism: Homo sapiens
Category: Metabolite Pathway / Metabolic

## Summary
Cardiolipin (CL) is an important component of the inner mitochondrial membrane where it constitutes about 20% of the total lipid composition. It is essential for the optimal function of numerous enzymes that are involved in mitochondrial energy metabolism (Wikipedia). Cardiolipin biosynthesis occurs mainly in the mitochondria, but there also exists an alternative synthesis route for CDP-diacylglycerol that takes place in the endoplasmic reticulum. This second route may supplement this pathway. All membrane-localized enzymes are coloured dark green in the image. First, dihydroxyacetone phosphate (or glycerone phosphate) from glycolysis is used by the cytosolic enzyme glycerol-3-phosphate dehydrogenase [NAD(+)] to synthesize sn-glycerol 3-phosphate. Second, the mitochondrial outer membrane enzyme glycerol-3-phosphate acyltransferase esterifies an acyl-group to the sn-1 position of sn-glycerol 3-phosphate to form 1-acyl-sn-glycerol 3-phosphate (lysophosphatidic acid or LPA). Third, the enzyme 1-acyl-sn-glycerol-3-phosphate acyltransferase converts LPA into phosphatidic acid (PA or 1,2-diacyl-sn-glycerol 3-phosphate) by esterifying an acyl-group to the sn-2 position of the glycerol backbone. PA is then transferred to the inner mitochondrial membrane to continue cardiolipin synthesis. Fourth, magnesium-dependent phosphatidate cytidylyltransferase catalyzes the conversion of PA into CDP-diacylglycerol. Fifth, CDP-diacylglycerol--glycerol-3-phosphate 3-phosphatidyltransferase synthesizes phosphatidylglycerophosphate (PGP). Sixth, phosphatidylglycerophosphatase and protein-tyrosine phosphatase dephosphorylates PGP to form phosphatidylglycerol (PG). Last, cardiolipin synthase catalyzes the synthesis of cardiolipin by transferring a phosphatidyl group from a second CDP-diacylglycerol to PG. It requires a divalent metal cation cofactor.

## Reactions among these elements
1. Dihydroxyacetone phosphate + NADH => Glycerol 3-phosphate + NAD; catalyst: Glycerol-3-phosphate dehydrogenase [NAD(+)], cytoplasmic (GPD1)

## Proteins
Glycerol-3-phosphate dehydrogenase [NAD(+)], cytoplasmic (GPD1, P21695); 1-Acyl-sn-glycerol-3-phosphate acyltransferase epsilon (AGPAT5, Q9NUQ2); Phosphatidate cytidylyltransferase 2 (CDS2, O95674); CDP-diacylglycerol--glycerol-3-phosphate 3-phosphatidyltransferase, mitochondrial (PGS1, Q32NB8); Phosphatidylglycerophosphatase and protein-tyrosine phosphatase 1 (PTPMT1, Q8WUK0); Cardiolipin synthase (CRLS1, Q9UJA2); Glycerol-3-phosphate acyltransferase

## Genes in the diagram
GPAM

## Metabolites
CDP-DG(i-15:0/i-22:0); Coenzyme A; Cytidine monophosphate; Cytidine triphosphate; Dihydroxyacetone phosphate; Glycerol 3-phosphate; Hydrogen Ion; Isopentadecanoyl-CoA; NAD; NADH; PG(16:0/16:0); Phosphate; Pyrophosphate; Tridecanoyl-CoA; Water

## References
PMID 16678169, PMID 21173190, PMID 22409430, PMID 18238778, PMID 24549054, PMID 7772607, PMID 14702039, PMID 17974005